One subsystem of AGORA2 Lactobacillus agilis DSM 20509, a genome-scale metabolic model of Lactobacillus agilis DSM 20509, version 2.01: 8 reactions and 5 genes.
Reactions are grouped by the subsystem they have in other AGORA2 strains.

- Acetyl-CoA + Butanoyl-CoA <-> 3-Oxohexanoyl-CoA + Coenzyme A in the cytoplasm. acetyl-CoA C-acyltransferase (butanoyl-CoA) (r) (EC 2.3.1.16), encoded by FC14_RS04865 or FC14_RS04865.
- Acetyl-CoA + Hexanoyl-CoA (n-C6:0CoA) <-> 3-Oxooctanoyl-CoA + Coenzyme A in the cytoplasm. acetyl-CoA C-acyltransferase (hexanoyl-CoA) (r) (EC 2.3.1.16), encoded by FC14_RS04865.
- Acetyl-CoA + Octanoyl-CoA (n-C8:0CoA) <-> 3-Oxodecanoyl-CoA + Coenzyme A in the cytoplasm. acetyl-CoA C-acyltransferase (octanoyl-CoA) (r) (EC 2.3.1.16), encoded by FC14_RS04865.
- Acetyl-CoA + Decanoyl-CoA (n-C10:0CoA) <-> 3-Oxododecanoyl-CoA + Coenzyme A in the cytoplasm. acetyl-CoA C-acyltransferase (decanoyl-CoA) (r) (EC 2.3.1.16), encoded by FC14_RS04865.
- Acetyl-CoA + Dodecanoyl-CoA (n-C12:0CoA) <-> 3-Oxotetradecanoyl-CoA + Coenzyme A in the cytoplasm. acetyl-CoA C-acyltransferase (dodecanoyl-CoA) (r) (EC 2.3.1.16), encoded by FC14_RS04865.
- Acetyl-CoA + Tetradecanoyl-CoA (n-C14:0CoA) <-> 3-oxopalmitoyl-CoA(4-) + Coenzyme A in the cytoplasm. acetyl-CoA C-acyltransferase (tetradecanoyl-CoA) (r) (EC 2.3.1.16), encoded by FC14_RS04865.
- acyl carrier protein + Acetyl-CoA <-> Acetyl-ACP + Coenzyme A in the cytoplasm. Acetyl Coenzyme A Acp Transacylase (EC 2.3.1.38), encoded by FC14_RS07365 and (FC14_RS07345 or FC14_RS02645).
- acyl carrier protein + Malonyl-CoA <-> Coenzyme A + Malonyl-[acyl-carrier protein] in the cytoplasm. Malonyl Coenzyme A-Acp Transacylase (EC 2.3.1.85), encoded by FC14_RS07355.

Subsystem: Fatty acid oxidation